bin_003 (David-Lee86/min-com-choc): 8-oxo-(d)GTP detoxification I
Organism: an organism or community that the file does not name
4 reactions and 2 genes.

reaction | equation | compartment | EC | gene rule | PMID
RXN-11410 | dGTP + 2 hydroxyl radical -> 8-oxo-dGTP + H2O | cytosol | - | - | -
8-oxo-dGTP diphosphohydrolase | 8-oxo-dGTP + H2O -> H+ + 8-oxo-dGMP + diphosphate | cytosol | - | (bin_003_contig12_188008_188481_+) or (bin_003_contig4_83199_83594_+) | -
RXN-11409 | GTP + 2 hydroxyl radical -> 8-oxo-GTP + H2O | cytosol | - | - | -
RXN-11397 | 8-oxo-GTP + H2O -> H+ + 8-oxo-GMP + diphosphate | cytosol | - | - | -

Genes: bin_003_contig12_188008_188481_+, bin_003_contig4_83199_83594_+